Cardiolipin Biosynthesis CL(14:0/a-17:0/22:0/23:0) (PW204476)

Organism: Homo sapiens
Category: Metabolic

Description
Cardiolipin (CL) is an important component of the inner mitochondrial membrane where it constitutes about 20% of the total lipid composition. It is essential for the optimal function of numerous enzymes that are involved in mitochondrial energy metabolism (Wikipedia). Cardiolipin biosynthesis occurs mainly in the mitochondria, but there also exists an alternative synthesis route for CDP-diacylglycerol that takes place in the endoplasmic reticulum. This second route may supplement this pathway. All membrane-localized enzymes are coloured dark green in the image. First, dihydroxyacetone phosphate (or glycerone phosphate) from glycolysis is used by the cytosolic enzyme glycerol-3-phosphate dehydrogenase [NAD(+)] to synthesize sn-glycerol 3-phosphate. Second, the mitochondrial outer membrane enzyme glycerol-3-phosphate acyltransferase esterifies an acyl-group to the sn-1 position of sn-glycerol 3-phosphate to form 1-acyl-sn-glycerol 3-phosphate (lysophosphatidic acid or LPA). Third, the enzyme 1-acyl-sn-glycerol-3-phosphate acyltransferase converts LPA into phosphatidic acid (PA or 1,2-diacyl-sn-glycerol 3-phosphate) by esterifying an acyl-group to the sn-2 position of the glycerol backbone. PA is then transferred to the inner mitochondrial membrane to continue cardiolipin synthesis. Fourth, magnesium-dependent phosphatidate cytidylyltransferase catalyzes the conversion of PA into CDP-diacylglycerol. Fifth, CDP-diacylglycerol--glycerol-3-phosphate 3-phosphatidyltransferase synthesizes phosphatidylglycerophosphate (PGP). Sixth, phosphatidylglycerophosphatase and protein-tyrosine phosphatase dephosphorylates PGP to form phosphatidylglycerol (PG). Last, cardiolipin synthase catalyzes the synthesis of cardiolipin by transferring a phosphatidyl group from a second CDP-diacylglycerol to PG. It requires a divalent metal cation cofactor.

References
PMID 16678169, PMID 21173190, PMID 22409430, PMID 16460752